One subsystem of GCA_000012845.1 (dienerlab/2026_strain_course), a genome-scale metabolic model of an organism or community that the file does not name: 3 reactions and 4 genes.

reaction | equation | compartment | EC | gene rule | PMID
dTTP:alpha-D-glucose-1-phosphate thymidylyltransferase | Glucose-1-phosphate + TTP <=> PPi + dTDPglucose | cytosol | 2.7.7.24 | CP000140_1_648 | -
dTDPglucose 4,6-hydro-lyase | dTDPglucose => H2O + dTDP-4-oxo-6-deoxy-D-glucose | cytosol | 4.2.1.46 | CP000140_1_1862 or CP000140_1_3655 | -
dTDP-4-dehydro-6-deoxy-D-glucose 3,5-epimerase | dTDP-4-oxo-6-deoxy-D-glucose <=> dTDP-4-oxo-L-rhamnose | cytosol | 5.1.3.13 | CP000140_1_1861 | -

Subsystem: dTDP-sibirosamine biosynthesis